Pathway: Glycine, serine and threonine metabolism - Enterococcus faecium DO
KEGG pathway efu00260
Organism: Enterococcus faecium DO (Prokaryotes > Bacteria > Bacilli > Enterococcus)
Projected from a reference pathway through KEGG orthologs, so not all of it need apply to this organism.
Class: Metabolism > Amino acid metabolism

Serine is derived from 3-phospho-D-glycerate, an intermediate of glycolysis, and glycine is derived from serine. Threonine is an essential amino acid, which animals cannot synthesize. In bacteria and plants, threonine is derived from aspartate.

[Reactions]
- L-Aspartate => 4-Phospho-L-aspartate. ATP + L-Aspartate <=> ADP + 4-Phospho-L-aspartate (R00480, EC 2.7.2.4). Catalysed by aspartate kinase: lysC (HMPREF0351_10482).
- 4-Phospho-L-aspartate => L-Aspartate 4-semialdehyde. L-Aspartate 4-semialdehyde + Orthophosphate + NADP+ <=> 4-Phospho-L-aspartate + NADPH + H+ (R02291, EC 1.2.1.11). Catalysed by aspartate-semialdehyde dehydrogenase: asd (HMPREF0351_10481).
- Glycine <=> L-Serine. 5,10-Methylenetetrahydrofolate + Glycine + H2O <=> Tetrahydrofolate + L-Serine (R00945, EC 2.1.2.1). Catalysed by glycine hydroxymethyltransferase: glyA (HMPREF0351_12288).
- L-Serine => Pyruvate. L-Serine <=> Pyruvate + Ammonia (R00220, EC 4.3.1.17). Catalysed by L-serine dehydratase: sdhB (HMPREF0351_12393), sdhA (HMPREF0351_12394).
- 3-Phospho-D-glycerate <=> 3-Phosphonooxypyruvate. 3-Phospho-D-glycerate + NAD+ <=> 3-Phosphonooxypyruvate + NADH + H+ (R01513, EC 1.1.1.95). Catalysed by D-3-phosphoglycerate dehydrogenase / 2-oxoglutarate reductase: serA3 (HMPREF0351_12331).
- Dihydrolipoylprotein => Lipoylprotein. Dihydrolipoylprotein + NAD+ <=> Lipoylprotein + NADH + H+ (R03815, EC 1.8.1.4). Catalysed by dihydrolipoyl dehydrogenase: lpdA (HMPREF0351_11228).
- Glycine <=> L-2-Amino-3-oxobutanoic acid. Acetyl-CoA + Glycine <=> CoA + L-2-Amino-3-oxobutanoic acid (R00371, EC 2.3.1.29). Catalysed by glycine C-acetyltransferase: kbl (HMPREF0351_11330).
- D-Glycerate => 2-Phospho-D-glycerate. D-Glycerate + ATP <=> 2-Phospho-D-glycerate + ADP (R08572, EC 2.7.1.165). Catalysed by glycerate 2-kinase: glxK (HMPREF0351_12655), HMPREF0351_10653.
- 2-Phospho-D-glycerate <=> 3-Phospho-D-glycerate (R01518, EC 5.4.2.11). Catalysed by 2,3-bisphosphoglycerate-dependent phosphoglycerate mutase: gpmA3 (HMPREF0351_11575), gpmA (HMPREF0351_10048).

[Other genes on the map]
- gcvH (HMPREF0351_10570): glycine cleavage system protein H [K02437]

[Compounds on the reference map, across all species]
CO2; Ammonia; Pyruvate; Glycine; Glyoxylate; L-Aspartate; L-Serine; L-Tryptophan; L-Cysteine; Tetrahydrofolate; 2-Oxobutanoate; Choline; 5,10-Methylenetetrahydrofolate; Hydroxypyruvate; L-Threonine; 3-Phospho-D-glycerate; Sarcosine; D-Glycerate; L-Homoserine; Creatine; 5-Aminolevulinate; L-Aspartate 4-semialdehyde; Methylglyoxal; Betaine aldehyde; Guanidinoacetate; 2-Phospho-D-glycerate; Betaine; D-Serine; 1,3-Diaminopropane; O-Phospho-L-serine; N,N-Dimethylglycine; O-Phospho-L-homoserine; [Protein]-S8-aminomethyldihydrolipoyllysine; Aminoacetone; Lipoylprotein; L-Cystathionine; Phosphatidylserine; Dihydrolipoylprotein; 4-Phospho-L-aspartate; (R)-1-Aminopropan-2-ol; 3-Phosphonooxypyruvate; L-2,4-Diaminobutanoate; L-2-Amino-3-oxobutanoic acid; L-Allothreonine; Ectoine; N(gamma)-Acetyldiaminobutyrate; 5-Hydroxyectoine; N(alpha)-Acetyl-L-2,4-diaminobutyrate

[Related pathways]
- Glycolysis / Gluconeogenesis; Citrate cycle (TCA cycle); Purine metabolism; Alanine, aspartate and glutamate metabolism; Cysteine and methionine metabolism; Valine, leucine and isoleucine biosynthesis; Lysine biosynthesis; Arginine and proline metabolism; Cyanoamino acid metabolism; D-Amino acid metabolism; Glycerophospholipid metabolism; Sphingolipid metabolism; Pyruvate metabolism; Glyoxylate and dicarboxylate metabolism; Propanoate metabolism; Methane metabolism; Sulfur metabolism
